1263019.0 (lanl/friendlyNets): Folate biosynthesis
Organism: Firmicutes bacterium CAG:341
9 reactions and 5 genes.
The model file names no subsystems; reactions are grouped by the subsystem or pathway that their identifiers have in BiGG, VMH, KEGG or MetaCyc, so a group may be only a fragment of its pathway.

- 6-hydroxymethyl dihydropterin + ATP → AMP + H+ + 2-Amino-4-hydroxy-6-hydroxymethyl-7-8-dihydropteridinediphosphate in the cytosol. ATP:2-amino-4-hydroxy-6-hydroxymethyl-7,8-dihydropteridine 6'-pyrophosphotransferase (EC 2.7.6.3), encoded by CDD63627.1.
- ABEE + 2-Amino-4-hydroxy-6-hydroxymethyl-7-8-dihydropteridinediphosphate → PPi + H+ + Dihydropteroate in the cytosol. 2-amino-4-hydroxy-6-hydroxymethyl-7,8-dihydropteridine-diphosphate:4-aminobenzoate 2-amino-4-hydroxydihydropteridine-6-methenyltransferase (EC 2.5.1.15), encoded by CDD63627.1 or CDD63631.1.
- ABEE + 6-hydroxymethyl dihydropterin ⇌ H2O + Dihydropteroate in the cytosol. 2-amino-4-hydroxy-6-hydroxymethyl-7,8-dihydropteridine:4-aminobenzoate 2-amino-4-hydroxydihydropteridine-6-methenyltransferase (EC 2.5.1.15), encoded by CDD63627.1 or CDD63631.1.
- ATP + L-Glutamate + Dihydropteroate → ADP + Phosphate + H+ + Dihydrofolate in the cytosol. 7,8-dihydropteroate:L-glutamate ligase (ADP-forming) (EC 6.3.2.12, 6.3.2.17), encoded by CDD64622.1 and CDD64622.1.
- H2O + GTP → Formamidopyrimidine nucleoside triphosphate in the cytosol. GTP 8,9-hydrolase (EC 3.5.4.16), encoded by CDD63634.1.
- Formamidopyrimidine nucleoside triphosphate + H2O ⇌ Formate + 2,5-Diaminopyrimidine nucleoside triphosphate + H+ in the cytosol. formamidopyrimidine nucleoside triphosphate amidohydrolase (EC 3.5.4.16), encoded by CDD63634.1.
- 2,5-Diaminopyrimidine nucleoside triphosphate ⇌ 2,5-Diamino-6-(5'-triphosphoryl-3',4'-trihydroxy-2'-oxopentyl)- amino-4-oxopyrimidine in the cytosol. 2,5-Diaminopyrimidine nucleoside triphosphate mutase (EC 3.5.4.16), encoded by CDD63634.1.
- 2,5-Diamino-6-(5'-triphosphoryl-3',4'-trihydroxy-2'-oxopentyl)- amino-4-oxopyrimidine → 7,8-Dihydroneopterin 3'-triphosphate + H2O in the cytosol. 2-Amino-4-hydroxy-6-(erythro-1,2,3-trihydroxypropyl) dihydropteridine triphosphate hydrolase (EC 3.5.4.16), encoded by CDD63634.1 or CDD65412.1.
- ATP + L-Glutamate + Tetrahydrofolate → THF-L-glutamate + ADP + Phosphate + H+ in the cytosol. Tetrahydrofolate:L-glutamate gamma-ligase (ADP-forming) (EC 6.3.2.17), encoded by CDD64622.1.

Genes: CDD63627.1, CDD63631.1, CDD63634.1, CDD65412.1, CDD64622.1